bin_026 (David-Lee86/min-com-choc): chitin degradation to ethanol
Organism: an organism or community that the file does not name
4 reactions and 23 genes.

- chitin + H2O → chitosan + acetate in the cytosol. chitin amidohydrolase, encoded by (bin_026_contig82_1_198_-) or (bin_026_contig354_1_375_+).
- coenzyme A + acetate + ATP ⇌ acetyl-CoA + diphosphate + AMP in the cytosol. Acetate:CoA ligase (AMP-forming), encoded by (bin_026_contig472_608_754_-) or (bin_026_contig472_771_983_-) or (bin_026_contig472_3_584_-).
- acetyl-CoA + H2O + glyoxylate → H+ + (S)-malate + coenzyme A in the cytosol. L-Malate glyoxylate-lyase (CoA-acetylating), encoded by (bin_026_contig386_2503_2907_+) or (bin_026_contig386_2283_2501_+) or (bin_026_contig386_1998_2204_+) or (bin_026_contig386_2944_3282_+).
- (S)-malate + NAD+ → pyruvate + CO2 + NADH in the cytosol. oxaloacetate decarboxylase, encoded by (bin_026_contig84_18418_18828_+) or (bin_026_contig281_18944_19222_-) or (bin_026_contig281_19230_19736_-) or (bin_026_contig84_17967_18119_+) or (bin_026_contig84_16740_17081_+) or (bin_026_contig281_19997_20770_-) or (bin_026_contig66_45202_45336_+) or (bin_026_contig281_19747_19938_-) or (bin_026_contig66_43738_43953_+) or (bin_026_contig381_6064_6702_+) or (bin_026_contig66_44034_44639_+) or (bin_026_contig84_17033_17863_+) or (bin_026_contig66_44696_45079_+) or (bin_026_contig120_752_1393_+).